119602.564 (emmamglass/PATHGENN): Valine, leucine and isoleucine degradation
Organism: Streptococcus dysgalactiae subsp. equisimilis
11 reactions and 4 genes.
The model file names no subsystems; reactions are grouped by the subsystem or pathway that their identifiers have in BiGG, VMH, KEGG or MetaCyc, so a group may be only a fragment of its pathway.
Identifiers like sds:SDEG_1597 are KEGG genes, often of other species, which seem to stand in for this genome's matching genes.

1. Acetyl-Coa C-Acyltransferase (rxn33120_c), EC 2.3.1.16, 2.3.1.9
   2-Methylacetoacetyl-CoA + CoA <=> Acetyl-CoA + Propionyl-CoA  (cytosol)
   Genes: sds:SDEG_1597

2. Valine Transaminase (rxn38055_c), EC 2.6.1.42, 2.6.1.6
   2-Oxoglutarate + L-Valine <=> L-Glutamate + 3-Methyl-2-oxobutanoate  (cytosol)
   Genes: sdc:SDSE_1144

3. Isoleucine Transaminase (rxn38053_c), EC 2.6.1.42
   L-Isoleucine + 2-Oxoglutarate <=> 3MOP + L-Glutamate  (cytosol)
   Genes: sdc:SDSE_1144

4. BRANCHED-CHAINAMINOTRANSFERLEU-RXN (rxn38054_c), EC 2.6.1.42, 2.6.1.6, 2.6.1.67
   L-Leucine + 2-Oxoglutarate <=> 4MOP + L-Glutamate  (cytosol)
   Genes: sdc:SDSE_1144

5. 3-methyl-2-oxobutanoate dehydrogenase, 4-Methyl-2-oxopentanoate transforming (rxn35554_c), EC 1.2.4.4
   TPP + H+ + 4MOP <=> 3-Methyl-1-hydroxybutyl-TPP + CO2  (cytosol)
   Genes: phm:PSMK_10410

6. 3-methyl-2-oxobutanoate dehydrogenase, 3-Methyl-2-oxopentanoate transforming (rxn35553_c), EC 1.2.4.4
   TPP + H+ + 3MOP <=> 2-Methyl-1-hydroxybutyl-TPP + CO2  (cytosol)
   Genes: phm:PSMK_10410

7. 3-methyl-2-oxobutanoate dehydrogenase (rxn35549_c), EC 1.2.4.4
   TPP + H+ + 3-Methyl-2-oxobutanoate <=> CO2 + 2-Methyl-1-hydroxypropyl-TPP  (cytosol)
   Genes: phm:PSMK_10410

8. 3-methyl-2-oxobutanoate dehydrogenase, 2-Methyl-1-hydroxypropyl-ThPP transforming (rxn35551_c), EC 1.2.4.4
   2-Methyl-1-hydroxypropyl-TPP + Lipoamide <=> TPP + S-(2-Methylpropionyl)-dihydrolipoamide  (cytosol)
   Genes: phm:PSMK_10410

9. (S)-3-Hydroxyisobutyryl-CoA hydro-lyase (rxn02949_c), EC 4.2.1.17
   Methacrylyl-CoA + H2O <=> (S)-3-Hydroxyisobutyryl-CoA  (cytosol)
   Genes: dex:HWD60_13890

10. Enoyl-Coa Hydratase, 3-Hydroxyisovaleryl-Coa Forming (rxn35541_c), EC 4.2.1.17
   H2O + Dimethylacryloyl-CoA <=> 3-Hydroxyisovaleryl-CoA  (cytosol)
   Genes: dex:HWD60_13890

11. Unsaturated Acyl-Coa Hydratase (rxn37861_c), EC 4.2.1.17
   2-methyl-3-hydroxy-butyryl-CoA <=> Tiglyl-CoA + H2O  (cytosol)
   Genes: dex:HWD60_13890

Genes: sds:SDEG_1597, sdc:SDSE_1144, dex:HWD60_13890, phm:PSMK_10410